A KEGG organism pathway
Organism: Sciurus vulgaris (Eurasian red squirrel)
Projected from a reference pathway through KEGG orthologs, so not all of it need apply to this organism.
Only part of this genome's gene assignments is listed here.

Reaction sequence 1 (genes listed for only part of it)
1) IMP => N6-(1,2-Dicarboxyethyl)-AMP. GTP + IMP + L-Aspartate <=> GDP + Orthophosphate + N6-(1,2-Dicarboxyethyl)-AMP (R01135, EC 6.3.4.4). Catalysed by adenylosuccinate synthase: ACX6B4_000793 (306638361), ADSS2 (306642044), ADSS1 (306654282).
2) N6-(1,2-Dicarboxyethyl)-AMP => AMP. Reaction R01083.
3) AMP <=> ADP. ATP + AMP <=> 2 ADP (R00127, EC 2.7.4.3). Catalysed by adenylate kinase: AK6 (306664404), ACX6B4_032792 (306670360).
4) ADP <=> ATP. Reaction R00331.

Reaction sequence 2 (genes listed for only part of it)
1) GMP => Guanosine. GMP + H2O <=> Guanosine + Orthophosphate (R01227, EC 3.1.3.5). Catalysed by 5'-nucleotidase: NT5C1B (306643698), NT5C1A (306645687), NT5C (306655969), NT5M (306657633), NT5C2 (306659068).
2) Guanosine <=> Guanine. Reaction R02147.
3) Guanine => Xanthine. Guanine + H2O <=> Xanthine + Ammonia (R01676, EC 3.5.4.3). Catalysed by guanine deaminase: GDA (306644768).
4) Xanthine => Urate. Xanthine + NAD+ + H2O <=> Urate + NADH + H+ (R02103, EC 1.17.1.4). Catalysed by xanthine dehydrogenase/oxidase: XDH (306643705). Alternatively: Xanthine + H2O + Oxygen <=> Urate + Hydrogen peroxide (R02107, EC 1.17.3.2). Catalysed by xanthine dehydrogenase/oxidase: XDH.

Further reactions
- ADP => dADP. dADP + Thioredoxin disulfide + H2O <=> Thioredoxin + ADP (R02017, EC 1.17.4.1). Catalysed by ribonucleoside-diphosphate reductase subunit M2: RRM2B (306642418), RRM2 (306643736).
- GDP => dGDP. dGDP + Thioredoxin disulfide + H2O <=> GDP + Thioredoxin (R02019, EC 1.17.4.1). Catalysed by ribonucleoside-diphosphate reductase subunit M2: RRM2B, RRM2.
- CDP => dCDP. dCDP + Thioredoxin disulfide + H2O <=> Thioredoxin + CDP (R02024, EC 1.17.4.1). Catalysed by ribonucleoside-diphosphate reductase subunit M2: RRM2B, RRM2.
- UDP <=> dUDP. dUDP + Thioredoxin disulfide + H2O <=> Thioredoxin + UDP (R02018, EC 1.17.4.1). Catalysed by ribonucleoside-diphosphate reductase subunit M2: RRM2B, RRM2.
- dTMP => dTDP. ATP + dTMP <=> ADP + dTDP (R02094, EC 2.7.4.9). Catalysed by dTMP kinase: DTYMK (306657553).
- IMP => Inosine. IMP + H2O <=> Inosine + Orthophosphate (R01126, EC 3.1.3.5). Catalysed by 5'-nucleotidase: NT5C1B, NT5C1A, NT5C, NT5M, NT5C2.
- AMP => Adenosine. AMP + H2O <=> Adenosine + Orthophosphate (R00183, EC 3.1.3.5). Catalysed by 5'-nucleotidase: NT5C1B, NT5C1A, NT5C, NT5M, NT5C2.
- Hypoxanthine => Xanthine. Hypoxanthine + NAD+ + H2O <=> Xanthine + NADH + H+ (R01768, EC 1.17.1.4). Catalysed by xanthine dehydrogenase/oxidase: XDH.
- Hypoxanthine => Xanthine. Hypoxanthine + Oxygen + H2O <=> Xanthine + Hydrogen peroxide (R01769, EC 1.17.3.2). Catalysed by xanthine dehydrogenase/oxidase: XDH.
- Xanthosine 5'-phosphate => GMP. ATP + Xanthosine 5'-phosphate + Ammonia <=> AMP + Diphosphate + GMP (R01230, EC 6.3.5.2). Catalysed by GMP synthase (glutamine-hydrolysing): GMPS (306638276).
- Xanthosine 5'-phosphate => GMP. ATP + Xanthosine 5'-phosphate + L-Glutamine + H2O <=> AMP + Diphosphate + GMP + L-Glutamate (R01231, EC 6.3.5.2). Catalysed by GMP synthase (glutamine-hydrolysing): GMPS.
- UMP <=> UDP. ATP + UMP <=> ADP + UDP (R00158, EC 2.7.4.14). Catalysed by UMP-CMP kinase: CMPK1 (306670309).
- ADP => AMP. ADP + H2O <=> AMP + Orthophosphate (R00122, EC 3.6.1.5). Catalysed by apyrase: ENTPD3 (306646940).
- Adenine <=> AMP. AMP + Diphosphate <=> Adenine + 5-Phospho-alpha-D-ribose 1-diphosphate (R00190, EC 2.4.2.7). Catalysed by adenine phosphoribosyltransferase: APRT (306648829).
- Hypoxanthine => IMP. IMP + Diphosphate <=> Hypoxanthine + 5-Phospho-alpha-D-ribose 1-diphosphate (R01132, EC 2.4.2.8). Catalysed by hypoxanthine phosphoribosyltransferase: HPRT1 (306651306).
- GDP => GMP. GDP + H2O <=> GMP + Orthophosphate (R00328, EC 3.6.1.5, 3.6.1.6). Catalysed by apyrase: ENTPD3; ectonucleoside triphosphate diphosphohydrolase 5/6: ENTPD6 (306651117), ENTPD5 (306655421).
- GMP => IMP. IMP + Ammonia + NADP+ <=> GMP + NADPH + H+ (R01134, EC 1.7.1.7). Catalysed by GMP reductase: GMPR2 (306654072), GMPR (306665483).
- Deoxyguanosine => dGMP. ATP + Deoxyguanosine <=> ADP + dGMP (R01967, EC 2.7.1.113). Catalysed by deoxycitidine/deoxyadenosine/deoxyguanosine kinase: DCK (306669885).
- dGMP => Deoxyguanosine. dGMP + H2O <=> Deoxyguanosine + Orthophosphate (R01968, EC 3.1.3.5, 3.1.3.89). Catalysed by 5'-nucleotidase: NT5C1B, NT5C1A, NT5C, NT5M, NT5C2; 5'-deoxynucleotidase: HDDC2 (306666504).
- Guanine => GMP. GMP + Diphosphate <=> Guanine + 5-Phospho-alpha-D-ribose 1-diphosphate (R01229, EC 2.4.2.8). Catalysed by hypoxanthine phosphoribosyltransferase: HPRT1.
- CDP => CMP. CDP + H2O <=> CMP + Orthophosphate (R00514, EC 3.6.1.5). Catalysed by apyrase: ENTPD3.
- UMP => Uridine. UMP + H2O <=> Uridine + Orthophosphate (R00963, EC 3.1.3.5). Catalysed by 5'-nucleotidase: NT5C1B, NT5C1A, NT5C, NT5M, NT5C2.
- Uridine => UMP. ATP + Uridine <=> ADP + UMP (R00964, EC 2.7.1.48). Catalysed by uridine kinase: UCK2 (306642293), UCK1 (306644638), UCKL1 (306654248).
- Uridine => UMP. GTP + Uridine <=> GDP + UMP (R00968, EC 2.7.1.48). Catalysed by uridine kinase: UCK2, UCK1, UCKL1.
- Uridine <=> Uracil. Uridine + Orthophosphate <=> Uracil + alpha-D-Ribose 1-phosphate (R01876, EC 2.4.2.3). Catalysed by uridine phosphorylase: UPP2 (306656515), UPP1 (306668120).
- CMP => Cytidine. CMP + H2O <=> Cytidine + Orthophosphate (R00511, EC 3.1.3.5). Catalysed by 5'-nucleotidase: NT5C1B, NT5C1A, NT5C, NT5M, NT5C2.
- Cytidine => CMP. ATP + Cytidine <=> ADP + CMP (R00513, EC 2.7.1.48). Catalysed by uridine kinase: UCK2, UCK1, UCKL1.
- CMP <=> CDP. ATP + CMP <=> ADP + CDP (R00512, EC 2.7.4.14). Catalysed by UMP-CMP kinase: CMPK1.
- Cytidine => CMP. GTP + Cytidine <=> GDP + CMP (R00517, EC 2.7.1.48). Catalysed by uridine kinase: UCK2, UCK1, UCKL1.
- dUMP => dUDP. ATP + dUMP <=> ADP + dUDP (R02098, EC 2.7.4.9). Catalysed by dTMP kinase: DTYMK.
- dUMP => Deoxyuridine. dUMP + H2O <=> Deoxyuridine + Orthophosphate (R02102, EC 3.1.3.5, 3.1.3.89). Catalysed by 5'-nucleotidase: NT5C1B, NT5C1A, NT5C, NT5M, NT5C2; 5'-deoxynucleotidase: HDDC2.
- Deoxyuridine => dUMP. ATP + Deoxyuridine <=> ADP + dUMP (R02099, EC 2.7.1.21). Catalysed by thymidine kinase: TK2 (306648873), TK1 (306656810).
- dCMP => Deoxycytidine. dCMP + H2O <=> Deoxycytidine + Orthophosphate (R01664, EC 3.1.3.5, 3.1.3.89). Catalysed by 5'-nucleotidase: NT5C1B, NT5C1A, NT5C, NT5M, NT5C2; 5'-deoxynucleotidase: HDDC2.
- Deoxycytidine => dCMP. ATP + Deoxycytidine <=> ADP + dCMP (R01666, EC 2.7.1.74). Catalysed by deoxycitidine/deoxyadenosine/deoxyguanosine kinase: DCK.
- dCMP <=> dCDP. ATP + dCMP <=> ADP + dCDP (R01665, EC 2.7.4.14). Catalysed by UMP-CMP kinase: CMPK1.
- dTMP => Thymidine. dTMP + H2O <=> Thymidine + Orthophosphate (R01569, EC 3.1.3.5, 3.1.3.89). Catalysed by 5'-nucleotidase: NT5C1B, NT5C1A, NT5C, NT5M, NT5C2; 5'-deoxynucleotidase: HDDC2.
- Thymidine => dTMP. ATP + Thymidine <=> ADP + dTMP (R01567, EC 2.7.1.21). Catalysed by thymidine kinase: TK2, TK1.
- Thymidine <=> Thymine. Thymidine + Orthophosphate <=> Thymine + 2-Deoxy-D-ribose 1-phosphate (R01570, EC 2.4.2.4). Catalysed by thymidine phosphorylase: TYMP (306662589).
- dTDP => dTMP. dTDP + H2O <=> dTMP + Orthophosphate (R02092, EC 3.6.1.5). Catalysed by apyrase: ENTPD3.
- dTTP => dTDP. dTTP + H2O <=> dTDP + Orthophosphate (R02095, EC 3.6.1.5). Catalysed by apyrase: ENTPD3.
- dTTP => dTMP. dTTP + H2O <=> dTMP + Diphosphate (R11323, EC 3.6.1.9). Catalysed by ectonucleotide pyrophosphatase/phosphodiesterase family member 1/3: ENPP1 (306666217), ENPP3 (306666237).
- Adenosine <=> AMP. ATP + Adenosine <=> ADP + AMP (R00185, EC 2.7.1.20). Catalysed by adenosine kinase: ADK (306658734).
- Xanthine => Xanthosine 5'-phosphate. Xanthosine 5'-phosphate + Diphosphate <=> Xanthine + 5-Phospho-alpha-D-ribose 1-diphosphate (R02142, EC 2.4.2.8). Catalysed by hypoxanthine phosphoribosyltransferase: HPRT1.
- Xanthosine 5'-phosphate => Xanthosine. Xanthosine 5'-phosphate + H2O <=> Xanthosine + Orthophosphate (R02719, EC 3.1.3.5). Catalysed by 5'-nucleotidase: NT5C1B, NT5C1A, NT5C, NT5M, NT5C2.
- ATP => ADP. ATP + H2O <=> ADP + Orthophosphate (R00086, EC 3.6.1.5). Catalysed by apyrase: ENTPD3.
- ATP => AMP. ATP + H2O <=> AMP + Diphosphate (R00087, EC 3.6.1.9). Catalysed by ectonucleotide pyrophosphatase/phosphodiesterase family member 1/3: ENPP1, ENPP3.
- GTP => GDP. GTP + H2O <=> GDP + Orthophosphate (R00335, EC 3.6.1.5). Catalysed by apyrase: ENTPD3.
- GTP => GMP. GTP + H2O <=> GMP + Diphosphate (R00426, EC 3.6.1.9). Catalysed by ectonucleotide pyrophosphatase/phosphodiesterase family member 1/3: ENPP1, ENPP3.
- UTP => UDP. UTP + H2O <=> UDP + Orthophosphate (R00159, EC 3.6.1.5). Catalysed by apyrase: ENTPD3.
- UTP => UMP. UTP + H2O <=> UMP + Diphosphate (R00662, EC 3.6.1.9). Catalysed by ectonucleotide pyrophosphatase/phosphodiesterase family member 1/3: ENPP1, ENPP3.
- CTP => CMP. CTP + H2O <=> CMP + Diphosphate (R00515, EC 3.6.1.9). Catalysed by ectonucleotide pyrophosphatase/phosphodiesterase family member 1/3: ENPP1, ENPP3.
- CTP => CDP. CTP + H2O <=> CDP + Orthophosphate (R00569, EC 3.6.1.5). Catalysed by apyrase: ENTPD3.
- 2'-Deoxyinosine 5'-phosphate => Deoxyinosine. 2'-Deoxyinosine 5'-phosphate + H2O <=> Deoxyinosine + Orthophosphate (R12958, EC 3.1.3.5, 3.1.3.89). Catalysed by 5'-nucleotidase: NT5C1B, NT5C1A, NT5C, NT5M, NT5C2; 5'-deoxynucleotidase: HDDC2.
- dIDP => 2'-Deoxyinosine 5'-phosphate. dIDP + H2O <=> 2'-Deoxyinosine 5'-phosphate + Orthophosphate (R10235, EC 3.6.1.64). Catalysed by U8 snoRNA-decapping enzyme: ACX6B4_000586 (306638154).
- ITP => IDP. ITP + H2O <=> IDP + Orthophosphate (R00719, EC 3.6.1.5). Catalysed by apyrase: ENTPD3.
- IDP => IMP. IDP + H2O <=> IMP + Orthophosphate (R00961, EC 3.6.1.5, 3.6.1.6, 3.6.1.64). Catalysed by apyrase: ENTPD3; ectonucleoside triphosphate diphosphohydrolase 5/6: ENTPD6, ENTPD5; U8 snoRNA-decapping enzyme: ACX6B4_000586.
- dAMP <=> dADP. ATP + dAMP <=> ADP + dADP (R01547, EC 2.7.4.3). Catalysed by adenylate kinase: AK6, ACX6B4_032792.
- dAMP => Deoxyadenosine. dAMP + H2O <=> Deoxyadenosine + Orthophosphate (R02088, EC 3.1.3.5, 3.1.3.89). Catalysed by 5'-nucleotidase: NT5C1B, NT5C1A, NT5C, NT5M, NT5C2; 5'-deoxynucleotidase: HDDC2.
- Deoxyadenosine => dAMP. ATP + Deoxyadenosine <=> ADP + dAMP (R02089, EC 2.7.1.76). Catalysed by deoxycitidine/deoxyadenosine/deoxyguanosine kinase: DCK.

Name of this pathway: Nucleotide metabolism - Sciurus vulgaris (Eurasian red squirrel)
KEGG pathway svul01232
Class: Pathway map

Modules complete in this genome
- Adenine ribonucleotide biosynthesis, IMP => ADP,ATP (M00049)
